Primary bile acid biosynthesis in Bacillus amyloliquefaciens LL3
Subsystem of Path2Models BMID000000140259, a genome-scale metabolic model of Bacillus amyloliquefaciens LL3. It holds 2 reactions and 1 gene.
The model assigns no subsystems; reactions are grouped by the KEGG pathway of their KEGG reaction, so a group may be only a fragment of its pathway. Arrows are two-way because the pipeline did not curate directions.

1. Glycocholate amidohydrolase, EC 3.5.1.24
   glycocholate + H2O <=> glycine + cholate  (intracellular)
   Genes: LL3_04025

2. Taurocholate amidohydrolase, EC 3.5.1.24
   H2O + Taurocholate <=> taurine + cholate  (intracellular)
   Genes: LL3_04025